Nitrogen metabolism in Oryza sativa Japonica Group
Subsystem of Os_PlantSeed_SEED_model (rtsantos3/RiceMM), a genome-scale metabolic model of Oryza sativa Japonica Group. It holds 3 reactions and 4 genes.
The model file names no subsystems; reactions are grouped by the subsystem or pathway that their identifiers have in BiGG, VMH, KEGG or MetaCyc, so a group may be only a fragment of its pathway.

- H+ + H2CO3 <-> H2O + CO2 in the cytosol. Carbonic acid hydro-lyase (EC 4.2.1.1), encoded by unknown gene.
- H+ + H2CO3 <-> H2O + CO2 in the stroma. Carbonic acid hydro-lyase (EC 4.2.1.1), encoded by LOC_Os01g45274.
- NADH + H+ + Nitrate -> H2O + NAD + Nitrite in the cytosol. NADH:nitrate oxidoreductase (EC 1.6.6.1, 1.7.1.1, 1.7.1.2), encoded by LOC_Os02g53130 or LOC_Os08g36480 or LOC_Os08g36500.